1034347.3 (emmamglass/ProbioticsAndWomensHealth): Selenocompound metabolism
Organism: Robertmurraya massiliosenegalensis JC6
9 reactions and 40 genes.
The model file names no subsystems; reactions are grouped by the subsystem or pathway that their identifiers have in BiGG, VMH, KEGG or MetaCyc, so a group may be only a fragment of its pathway.
Identifiers like thn:NK55_06300 are KEGG genes, often of other species, which seem to stand in for this genome's matching genes.

reaction | equation | compartment | EC | gene rule | PMID
Hydrogen selenide:NADP+ oxidoreductase | Selenite + 3 NADPH + 4 H+ <-> 3 H2O + 3 NADP + Selenide | cytosol | 1.8.1.-, 1.8.1.9 | thn:NK55_06300 or naf:GQ61_07395 or bon:A361_26455 or taci:TDSAC_0959 or meku:HUW50_12570 or bts:Btus_0360 or tfa:BW733_11380 or mye:AB431_13555 or bacq:DOE78_22150 or cbae:COR50_21605 or cte:CT1512 or ptb:DER53_02540 or nmk:CHR53_22180 or bmet:BMMGA3_10890 | -
Selenide,Water Dikinase | Selenide + H2O + ATP <-> Selenophosphate + Phosphate + AMP + H+ | cytosol | 2.7.9.3 | bmet:BMMGA3_07225 or mic:Mic7113_5871 or bacq:DOE78_13420 | -
Selenocysteine synthase | L-Seryl-tRNA(Sec) + Selenophosphate <-> L-Selenocysteinyl-tRNA(Sec) + Phosphate + 2 H+ | cytosol | 2.9.1.1 | bacq:DOE78_13435 | -
methaneselenol:NADP+ oxidoreductase | Methylselenic acid + 2 NADPH + 3 H+ <-> Methaneselenol + 2 H2O + 2 NADP | cytosol | 1.8.1.9 | thn:NK55_06300 or naf:GQ61_07395 or bon:A361_26455 or taci:TDSAC_0959 or meku:HUW50_12570 or bts:Btus_0360 or tfa:BW733_11380 or mye:AB431_13555 or bacq:DOE78_22150 or cbae:COR50_21605 or cte:CT1512 or ptb:DER53_02540 or nmk:CHR53_22180 or bmet:BMMGA3_10890 | -
Selenomethionine methanethiol-lyase (deaminating) | Selenomethionine + H2O <-> Methaneselenol + NH3 + 2-Oxobutyrate | cytosol | 4.4.1.1, 4.4.1.11 | ppun:PP4_08180 or cbi:CLJ_B0032 or psab:PSAB_05075 | -
ATP:selenate adenylyltransferase | Selenate + ATP <-> PPi + Adenylylselenate | cytosol | 2.7.7.4 | pmob:HG718_01310 or fer:FNB15_04195 or gst:HW35_17490 or grc:GI584_20380 or rpe:RPE_1761 or fpla:A4U99_03100 or nmv:NITMOv2_0338 or pgz:C2E15_16770 or bju:BJ6T_83700 | -
O-phosphorylhomoserine phosphate-lyase (adding selenocysteine) | Selenocysteine + O-Phosphorylhomoserine <-> Phosphate + Selenocystathionine | cytosol | 2.5.1.48 | baci:B1NLA3E_12925 or bha:BH0542 | -
Selenocystathionine L-homocysteine-lyase (deaminating) | Selenocystathionine + H2O <-> NH3 + Pyruvate + Selenohomocysteine | cytosol | 4.4.1.8 | baci:B1NLA3E_12930 or fno:Fnod_0217 or bacq:DOE78_20805 | -
5-methyltetrahydropteroyltri-L-glutamate:L-selenohomocysteine Se-methyltransferase | Selenohomocysteine + 5-Methyltetrahydropteroyltri-L-glutamate <-> Selenomethionine + Tetrahydropteroyltri-L-glutamate | cytosol | 2.1.1.13, 2.1.1.14 | bpdz:BBN53_01060 or bmet:BMMGA3_08615 or oca:OCAR_7462 or nmk:CHR53_22025 or daa:AKL17_2636 | -